One subsystem of 2702.523 (emmamglass/bacterialvaginosis_interactions), a genome-scale metabolic model of Gardnerella vaginalis: 11 reactions and 2 genes.
The model file names no subsystems; reactions are grouped by the subsystem or pathway that their identifiers have in BiGG, VMH, KEGG or MetaCyc, so a group may be only a fragment of its pathway.
Gene identifiers with a prefix, such as sper:EW093_07135, appear to be sequence matches in KEGG and can belong to other species.

reaction | equation | compartment | EC | gene rule | PMID
rxn11714 | (5Z,8Z,11Z,14Z,17Z)-Icosapentaenoyl-CoA + H2O -> Eicosapentaenoic acid + CoA + H+ | cytosol | 3.1.2.2 | sper:EW093_07135 | -
rxn11717 | 8,11,14-Icosatrienoyl-CoA + H2O -> 8,11,14-Icosatrienoate + CoA + H+ | cytosol | 3.1.2.2 | sper:EW093_07135 | -
Arachidoyl-Coa Hydrolase | Icosanoyl-CoA + H2O -> Arachidic acid + CoA + H+ | cytosol | 3.1.2.2 | sper:EW093_07135 | -
Oleoyl-CoA hydrolase | Oleoyl-CoA + H2O -> Oleate + CoA + H+ | cytosol | 3.1.2.-, 3.1.2.2 | sper:EW093_07135 | -
rxn11713 | alpha-Linolenoyl-CoA + H2O -> Linolenate + CoA + H+ | cytosol | 3.1.2.2 | sper:EW093_07135 | -
Stearoyl-CoA hydrolase | strcoa + H2O -> ocdca + CoA + H+ | cytosol | 3.1.2.2 | sper:EW093_07135 | -
rxn11715 | (4Z,7Z,10Z,13Z,16Z,19Z)-Docosahexaenoyl-CoA + H2O -> Docosahexaenoic acid + CoA + H+ | cytosol | 3.1.2.2 | sper:EW093_07135 | -
LINOLEOYL-RXN | Linoleoyl-CoA + H2O -> Linoleate + CoA + H+ | cytosol | 3.1.2.-, 3.1.2.2 | sper:EW093_07135 | -
rxn11716 | gamma-Linolenoyl-CoA + H2O -> Gamolenic acid + CoA + H+ | cytosol | 3.1.2.2 | sper:EW093_07135 | -
R08183 | Arachidonyl-CoA + H2O -> Arachidonate + CoA + H+ | cytosol | 3.1.2.2 | sper:EW093_07135 | -
rxn07573 | 3-Oxostearoyl-CoA + NADPH + H+ <-> 3-Hydroxystearoyl-CoA + NADP | cytosol | 1.1.1.- | gvh:HMPREF9231_0565 | -

Subsystem: Biosynthesis of unsaturated fatty acids